# Biosynthesis of cofactors - Aegilops tauschii (wheat D) (part 2 of 2)
KEGG pathway ats01240
Organism: Aegilops tauschii (wheat D) (Eukaryotes > Plants > Monocots > Grass family)
The steps and any description are KEGG's general ones. This genome's genes are matched to them by orthology.

[Lipoic acid biosynthesis, plants and bacteria, octanoyl-ACP => dihydrolipoyl-E2/H (module M00881, complete in this genome)]
1) Octanoyl-[acp] => [Lipoyl-carrier protein E2]-N6-octanoyl-L-lysine. Octanoyl-[acp] + Lipoyl-carrier protein E2 <=> [Lipoyl-carrier protein E2]-N6-octanoyl-L-lysine + Acyl-carrier protein (R12427, EC 2.3.1.181). Catalysed by lipoyl(octanoyl) transferase: 109745716, 109757108.
2) [Lipoyl-carrier protein E2]-N6-octanoyl-L-lysine => Enzyme N6-(dihydrolipoyl)lysine. [Lipoyl-carrier protein E2]-N6-octanoyl-L-lysine + [Fe-S] cluster scaffold protein carrying a [4Fe-4S]2+ cluster + 2 S-Adenosyl-L-methionine + 2 Reduced [2Fe-2S] ferredoxin + 8 H+ <=> Enzyme N6-(dihydrolipoyl)lysine + [Fe-S] cluster scaffold protein + 2 Hydrogen sulfide + 4 Fe2+ + 2 L-Methionine + 2 5'-Deoxyadenosine + 2 Oxidized [2Fe-2S] ferredoxin (R12423, EC 2.8.1.8). Catalysed by lipoyl synthase: 109740335, 109770487, 109773419.
3) From the substrate of step 1: Octanoyl-[acp] => [Glycine cleavage system H]-N6-octanoyl-L-lysine. Octanoyl-[acp] + Glycine cleavage system H <=> [Glycine cleavage system H]-N6-octanoyl-L-lysine + Acyl-carrier protein (R12428, EC 2.3.1.181). Catalysed by lipoyl(octanoyl) transferase: 109745716, 109757108; lipoyl(octanoyl) transferase 2: 109760048.
4) [Glycine cleavage system H]-N6-octanoyl-L-lysine => Dihydrolipoylprotein. [Glycine cleavage system H]-N6-octanoyl-L-lysine + [Fe-S] cluster scaffold protein carrying a [4Fe-4S]2+ cluster + 2 S-Adenosyl-L-methionine + 2 Reduced [2Fe-2S] ferredoxin + 8 H+ <=> Dihydrolipoylprotein + [Fe-S] cluster scaffold protein + 2 Hydrogen sulfide + 4 Fe2+ + 2 L-Methionine + 2 5'-Deoxyadenosine + 2 Oxidized [2Fe-2S] ferredoxin (R12424, EC 2.8.1.8). Catalysed by lipoyl synthase: 109740335, 109770487, 109773419.

[Glutathione biosynthesis, glutamate => glutathione (module M00118, complete in this genome)]
1) L-Glutamate => gamma-L-Glutamyl-L-cysteine. ATP + L-Glutamate + L-Cysteine <=> ADP + Orthophosphate + gamma-L-Glutamyl-L-cysteine (R00894, EC 6.3.2.2). Catalysed by glutamate---cysteine ligase: 109743409.
2) gamma-L-Glutamyl-L-cysteine => Glutathione. ATP + gamma-L-Glutamyl-L-cysteine + Glycine <=> ADP + Orthophosphate + Glutathione (R00497, EC 6.3.2.3). Catalysed by glutathione synthase: 109757932, 109763736, 109775319, 109785372.

[Plastoquinone biosynthesis, homogentisate + solanesyl-PP => plastoquinol (module M00933, complete in this genome)]
1) Homogentisate + all-trans-Nonaprenyl diphosphate => 2-Methyl-6-solanyl-1,4-benzoquinol. Homogentisate + all-trans-Nonaprenyl diphosphate <=> 2-Methyl-6-solanyl-1,4-benzoquinol + Diphosphate + CO2 (R08782, EC 2.5.1.117). Catalysed by homogentisate solanesyltransferase: 109781870.
2) 2-Methyl-6-solanyl-1,4-benzoquinol => Plastoquinol-9. S-Adenosyl-L-methionine + 2-Methyl-6-solanyl-1,4-benzoquinol <=> S-Adenosyl-L-homocysteine + Plastoquinol-9 (R10709, EC 2.1.1.295). Catalysed by MPBQ/MSBQ methyltransferase: 109753840, 109759333, 109759692.

[Pimeloyl-ACP biosynthesis, BioC-BioH pathway, malonyl-ACP => pimeloyl-ACP (module M00572, partly present)]
1) Malonyl-[acyl-carrier protein] => Malonyl-[acp] methyl ester. Reaction R09543. No gene is listed for this step.
2) Malonyl-[acp] methyl ester => 3-Ketoglutaryl-[acp] methyl ester. Malonyl-[acp] methyl ester + Malonyl-[acyl-carrier protein] <=> 3-Ketoglutaryl-[acp] methyl ester + CO2 + Acyl-carrier protein (R10115, EC 2.3.1.179). Catalysed by 3-oxoacyl-[acyl-carrier-protein] synthase II: 109733888, 109741331, 109747300, 109752735, 109758063, 109772431, 109782457.
3) 3-Ketoglutaryl-[acp] methyl ester => 3-Hydroxyglutaryl-[acp] methyl ester. 3-Ketoglutaryl-[acp] methyl ester + NADPH + H+ <=> 3-Hydroxyglutaryl-[acp] methyl ester + NADP+ (R10116, EC 1.1.1.100). Catalysed by 3-oxoacyl-[acyl-carrier protein] reductase: 109741677, 109741688, 109743774, 109753388, 109755486, 109758636, 109768910, 109773627, 109777613, 109779150, 109782171, 109783977.
4) 3-Hydroxyglutaryl-[acp] methyl ester => Enoylglutaryl-[acp] methyl ester. 3-Hydroxyglutaryl-[acp] methyl ester <=> Enoylglutaryl-[acp] methyl ester + H2O (R10117, EC 4.2.1.59). Catalysed by 3-hydroxyacyl-[acyl-carrier-protein] dehydratase: 109746058.
5) Enoylglutaryl-[acp] methyl ester => Glutaryl-[acp] methyl ester. Enoylglutaryl-[acp] methyl ester + NADPH + H+ <=> Glutaryl-[acp] methyl ester + NADP+ (R10118, EC 1.3.1.10). Catalysed by enoyl-[acyl-carrier protein] reductase I: 109748461, 109775828.
6) Glutaryl-[acp] methyl ester => 3-Ketopimeloyl-[acp] methyl ester. Glutaryl-[acp] methyl ester + Malonyl-[acyl-carrier protein] <=> 3-Ketopimeloyl-[acp] methyl ester + CO2 + Acyl-carrier protein (R10119, EC 2.3.1.179). Catalysed by 3-oxoacyl-[acyl-carrier-protein] synthase II: 109733888, 109741331, 109747300, 109752735, 109758063, 109772431, 109782457.
7) 3-Ketopimeloyl-[acp] methyl ester => 3-Hydroxypimeloyl-[acp] methyl ester. 3-Ketopimeloyl-[acp] methyl ester + NADPH + H+ <=> 3-Hydroxypimeloyl-[acp] methyl ester + NADP+ (R10120, EC 1.1.1.100). Catalysed by 3-oxoacyl-[acyl-carrier protein] reductase: 109741677, 109741688, 109743774, 109753388, 109755486, 109758636, 109768910, 109773627, 109777613, 109779150, 109782171, 109783977.
8) 3-Hydroxypimeloyl-[acp] methyl ester => Enoylpimeloyl-[acp] methyl ester. 3-Hydroxypimeloyl-[acp] methyl ester <=> Enoylpimeloyl-[acp] methyl ester + H2O (R10121, EC 4.2.1.59). Catalysed by 3-hydroxyacyl-[acyl-carrier-protein] dehydratase: 109746058.
9) Enoylpimeloyl-[acp] methyl ester => Pimeloyl-[acyl-carrier protein] methyl ester. Enoylpimeloyl-[acp] methyl ester + NADPH + H+ <=> Pimeloyl-[acyl-carrier protein] methyl ester + NADP+ (R10122, EC 1.3.1.10). Catalysed by enoyl-[acyl-carrier protein] reductase I: 109748461, 109775828.
10) Pimeloyl-[acyl-carrier protein] methyl ester => Pimeloyl-[acyl-carrier protein]. Reaction R09725. No gene is listed for this step.

[Heme biosynthesis, bacteria, glutamyl-tRNA => coproporphyrin III => heme (module M00926, partly present)]
1) L-Glutamyl-tRNA(Glu) => (S)-4-Amino-5-oxopentanoate. Reaction R04109 (109758780, 109773670, 109785066), as in step 2 of module M00121.
2) (S)-4-Amino-5-oxopentanoate => 5-Aminolevulinate. Reaction R02272 (109766677), as in step 3 of module M00121.
3) 5-Aminolevulinate => Porphobilinogen. Reaction R00036 (109759352, 109763138), as in step 4 of module M00121.
4) Porphobilinogen => Hydroxymethylbilane. Reaction R00084 (109767125), as in step 5 of module M00121.
5) Hydroxymethylbilane => Uroporphyrinogen III. Reaction R03165 (109746961), as in step 6 of module M00121.
6) Uroporphyrinogen III => Coproporphyrinogen III. Reaction R03197 (109758668, 109761466), as in step 7 of module M00121.
7) Coproporphyrinogen III => Coproporphyrin III. Coproporphyrinogen III + 3 Oxygen <=> Coproporphyrin III + 3 Hydrogen peroxide (R04178, EC 1.3.3.15). Catalysed by protoporphyrinogen/coproporphyrinogen III oxidase: 109736379, 109769800.
8) Coproporphyrin III => Fe-coproporphyrin III. Fe-coproporphyrin III + 2 H+ <=> Coproporphyrin III + Fe2+ (R11329, EC 4.99.1.9). Catalysed by protoporphyrin/coproporphyrin ferrochelatase: 109754696, 109778252.
9) Fe-coproporphyrin III => Heme. Reaction R11522. No gene is listed for this step.

[Siroheme biosynthesis, glutamyl-tRNA => siroheme (module M00846, partly present)]
1) L-Glutamyl-tRNA(Glu) => (S)-4-Amino-5-oxopentanoate. Reaction R04109 (109758780, 109773670, 109785066), as in step 2 of module M00121.
2) (S)-4-Amino-5-oxopentanoate => 5-Aminolevulinate. Reaction R02272 (109766677), as in step 3 of module M00121.
3) 5-Aminolevulinate => Porphobilinogen. Reaction R00036 (109759352, 109763138), as in step 4 of module M00121.
4) Porphobilinogen => Hydroxymethylbilane. Reaction R00084 (109767125), as in step 5 of module M00121.
5) Hydroxymethylbilane => Uroporphyrinogen III. Reaction R03165 (109746961), as in step 6 of module M00121.
6) Uroporphyrinogen III => Precorrin 2. 2 S-Adenosyl-L-methionine + Uroporphyrinogen III <=> 2 S-Adenosyl-L-homocysteine + Precorrin 2 (R03194, EC 2.1.1.107). Catalysed by uroporphyrin-III C-methyltransferase: 109770081.
7) Precorrin 2 => Sirohydrochlorin. Reaction R03947. No gene is listed for this step.
8) Sirohydrochlorin => Siroheme. Siroheme + 2 H+ <=> Fe2+ + Sirohydrochlorin (R02864, EC 4.99.1.4). Catalysed by sirohydrochlorin ferrochelatase: 109742704, 109746890, 109747933, 109758196, 109778938.

[Ubiquinone biosynthesis, eukaryotes, 4-hydroxybenzoate + polyprenyl-PP => ubiquinone (module M00128, partly present)]
1) 4-Hydroxybenzoate + all-trans-Polyprenyl diphosphate => 4-Hydroxy-3-polyprenylbenzoate. all-trans-Polyprenyl diphosphate + 4-Hydroxybenzoate <=> 4-Hydroxy-3-polyprenylbenzoate + Diphosphate (R05000, EC 2.5.1.39). Catalysed by 4-hydroxybenzoate polyprenyltransferase: 109771358.
2) 4-Hydroxy-3-polyprenylbenzoate => 3,4-Dihydroxy-5-polyprenylbenzoate. 4-Hydroxy-3-polyprenylbenzoate + 2 Reduced [2Fe-2S] ferredoxin + Oxygen + 2 H+ <=> 3,4-Dihydroxy-5-polyprenylbenzoate + 2 Oxidized [2Fe-2S] ferredoxin + H2O (R08770, EC 1.14.15.45). Catalysed by 4-hydroxy-3-polyprenylbenzoate 5-hydroxylase / 2-methoxy-6-polyprenylphenol 4-hydroxylase: 109774650.
3) 3,4-Dihydroxy-5-polyprenylbenzoate => 3-Methoxy-4-hydroxy-5-polyprenylbenzoate. 3,4-Dihydroxy-5-polyprenylbenzoate + S-Adenosyl-L-methionine <=> 3-Methoxy-4-hydroxy-5-polyprenylbenzoate + S-Adenosyl-L-homocysteine (R08771, EC 2.1.1.114). Catalysed by polyprenyldihydroxybenzoate methyltransferase / 3-demethylubiquinol 3-O-methyltransferase: 109762703.
4) 3-Methoxy-4-hydroxy-5-polyprenylbenzoate => 2-Polyprenyl-6-methoxyphenol. 3-Methoxy-4-hydroxy-5-polyprenylbenzoate <=> 2-Polyprenyl-6-methoxyphenol + CO2 (R08772, EC 4.1.1.130). Catalysed by 4-hydroxy-3-methoxy-5-polyprenylbenzoate decarboxylase: 109746564.
5) 2-Polyprenyl-6-methoxyphenol => 2-Methoxy-6-all-trans-polyprenyl-1,4-benzoquinol. 2-Polyprenyl-6-methoxyphenol + 2 Reduced [2Fe-2S] ferredoxin + Oxygen + 2 H+ <=> 2-Methoxy-6-all-trans-polyprenyl-1,4-benzoquinol + 2 Oxidized [2Fe-2S] ferredoxin + H2O (R13426, EC 1.14.15.46). Catalysed by 4-hydroxy-3-polyprenylbenzoate 5-hydroxylase / 2-methoxy-6-polyprenylphenol 4-hydroxylase: 109774650.
6) 2-Methoxy-6-all-trans-polyprenyl-1,4-benzoquinol => 5-Methoxy-2-methyl-3-(all-trans-polyprenyl)benzene-1,4-diol. S-Adenosyl-L-methionine + 2-Methoxy-6-all-trans-polyprenyl-1,4-benzoquinol <=> S-Adenosyl-L-homocysteine + 5-Methoxy-2-methyl-3-(all-trans-polyprenyl)benzene-1,4-diol (R09737, EC 2.1.1.201). Catalysed by 2-methoxy-6-polyprenyl-1,4-benzoquinol methylase: 109775452.
7) 5-Methoxy-2-methyl-3-(all-trans-polyprenyl)benzene-1,4-diol => 2-Polyprenyl-3-methyl-6-methoxy-1,4-benzoquinone. Reaction R13456. No gene is listed for this step.
8) 2-Polyprenyl-3-methyl-6-methoxy-1,4-benzoquinone => 2-Polyprenyl-3-methyl-5-hydroxy-6-methoxy-1,4-benzoquinone. Reaction R13408. No gene is listed for this step.
9) 2-Polyprenyl-3-methyl-5-hydroxy-6-methoxy-1,4-benzoquinone => Ubiquinone. 2-Polyprenyl-3-methyl-5-hydroxy-6-methoxy-1,4-benzoquinone + S-Adenosyl-L-methionine <=> Ubiquinone + S-Adenosyl-L-homocysteine (R08781, EC 2.1.1.64). Catalysed by polyprenyldihydroxybenzoate methyltransferase / 3-demethylubiquinol 3-O-methyltransferase: 109762703.

[Ascorbate biosynthesis, animals, glucose-1P => ascorbate (module M00129, partly present)]
1) D-Glucose 1-phosphate => UDP-glucose. UTP + D-Glucose 1-phosphate <=> Diphosphate + UDP-glucose (R00289, EC 2.7.7.9). Catalysed by UTP--glucose-1-phosphate uridylyltransferase: 109772292, 109781699.
2) UDP-glucose => UDP-glucuronate. UDP-glucose + H2O + 2 NAD+ <=> UDP-glucuronate + 2 NADH + 2 H+ (R00286, EC 1.1.1.22). Catalysed by UDPglucose 6-dehydrogenase: 109745223, 109758711, 109770744, 109772582.
3) UDP-glucuronate => beta-D-Glucuronoside. Reaction R01383. No gene is listed for this step.
4) beta-D-Glucuronoside => D-Glucuronate. Reaction R01478. No gene is listed for this step.
5) D-Glucuronate => L-Gulonate. L-Gulonate + NADP+ <=> D-Glucuronate + NADPH + H+ (R01481, EC 1.1.1.2). Catalysed by alcohol dehydrogenase (NADP+): 109742647, 109745552, 109748209, 109751157, 109751158, 109751159, 109751161, 109751162, 109751164, 109751166, 109760025, 109760026, 109768050, 109786214, 123493344.
6) L-Gulonate => L-Gulono-1,4-lactone. Reaction R02933. No gene is listed for this step.
7) L-Gulono-1,4-lactone => Ascorbate. L-Gulono-1,4-lactone + Oxygen <=> L-xylo-Hexulonolactone + Hydrogen peroxide (R03184, EC 1.1.3.8). Catalysed by L-gulonolactone oxidase: 109741952, 109742231, 109742755, 109745928, 109746445, 109759156, 109762936, 109762941, 109765633, 109765918, 109770978, 109771109, 109772774, 109774088, 109774089, 109783075, 109784390, 109785934, 109787576. Then: Ascorbate <=> L-xylo-Hexulonolactone (R00647). Non-enzymatic. Alternatively: L-Gulono-1,4-lactone + Oxygen <=> Ascorbate + Hydrogen peroxide (R10053, EC 1.1.3.8). Catalysed by L-gulonolactone oxidase: 109741952, 109742231, 109742755, 109745928, 109746445, 109759156, 109762936, 109762941, 109765633, 109765918, 109770978, 109771109, 109772774, 109774088, 109774089, 109783075, 109784390, 109785934, 109787576.

[Pantothenate biosynthesis, valine/L-aspartate => pantothenate (module M00119, partly present)]
1) L-Valine <=> 3-Methyl-2-oxobutanoic acid. L-Valine + 2-Oxoglutarate <=> 3-Methyl-2-oxobutanoic acid + L-Glutamate (R01214, EC 2.6.1.42). Catalysed by branched-chain amino acid aminotransferase: 109744476, 109759447, 109762640, 109763560, 109766513.
2) 3-Methyl-2-oxobutanoic acid => 2-Dehydropantoate. 5,10-Methylenetetrahydrofolate + 3-Methyl-2-oxobutanoic acid + H2O <=> Tetrahydrofolate + 2-Dehydropantoate (R01226, EC 2.1.2.11). Catalysed by 3-methyl-2-oxobutanoate hydroxymethyltransferase: 109772594.
3) 2-Dehydropantoate => (R)-Pantoate. Reaction R02472. No gene is listed for this step.
4) New starting compound: L-Aspartate => beta-Alanine. Reaction R00489. No gene is listed for this step.
5) (R)-Pantoate + beta-Alanine => Pantothenate. ATP + (R)-Pantoate + beta-Alanine <=> AMP + Diphosphate + Pantothenate (R02473, EC 6.3.2.1). Catalysed by pantoate--beta-alanine ligase: 109746373.

[C1-unit interconversion, prokaryotes (module M00140, partly present)]
1) Tetrahydrofolate => 5,10-Methylenetetrahydrofolate. 5,10-Methylenetetrahydrofolate + Glycine + H2O <=> Tetrahydrofolate + L-Serine (R00945, EC 2.1.2.1). Catalysed by glycine hydroxymethyltransferase: 109760414, 109766710, 109770763, 109786470.
2) 5,10-Methylenetetrahydrofolate <=> 5,10-Methenyltetrahydrofolate. Reaction R01220. No gene is listed for this step.
3) 5,10-Methenyltetrahydrofolate <=> 10-Formyltetrahydrofolate. Reaction R01655. No gene is listed for this step.
4) 10-Formyltetrahydrofolate => Tetrahydrofolate. Tetrahydrofolate + Formate + ATP <=> ADP + Orthophosphate + 10-Formyltetrahydrofolate (R00943, EC 6.3.4.3). Catalysed by formate--tetrahydrofolate ligase: 109773868.

[Further reactions]
- 2-Oxo-3-hydroxy-4-phosphobutanoate <=> O-Phospho-4-hydroxy-L-threonine. O-Phospho-4-hydroxy-L-threonine + 2-Oxoglutarate <=> 2-Oxo-3-hydroxy-4-phosphobutanoate + L-Glutamate (R05085, EC 2.6.1.52). Catalysed by phosphoserine aminotransferase: 109779077.
- Pyridoxine phosphate => Pyridoxal phosphate. Pyridoxine phosphate + Oxygen <=> Hydrogen peroxide + Pyridoxal phosphate (R00278, EC 1.4.3.5). Catalysed by pyridoxamine 5'-phosphate oxidase: 109772771, 109785930.
- L-Glutamine => Carbamoyl phosphate. 2 ATP + L-Glutamine + HCO3- + H2O <=> 2 ADP + Orthophosphate + L-Glutamate + Carbamoyl phosphate (R00575, EC 6.3.5.5). Catalysed by carbamoyl-phosphate synthase large subunit: 109761892; carbamoyl-phosphate synthase small subunit: 109731414.
- Carbamoyl phosphate => N-Carbamoyl-L-aspartate. Carbamoyl phosphate + L-Aspartate <=> Orthophosphate + N-Carbamoyl-L-aspartate (R01397, EC 2.1.3.2). Catalysed by aspartate carbamoyltransferase catalytic subunit: 109775616.
- N-Carbamoyl-L-aspartate => (S)-Dihydroorotate. (S)-Dihydroorotate + H2O <=> N-Carbamoyl-L-aspartate (R01993, EC 3.5.2.3). Catalysed by dihydroorotase: 109771678.
- (S)-Dihydroorotate => Orotate. (S)-Dihydroorotate + Quinone <=> Orotate + Hydroquinone (R01868, EC 1.3.5.2). Catalysed by dihydroorotate dehydrogenase: 109733898.
- Orotate + 5-Phospho-alpha-D-ribose 1-diphosphate => Orotidine 5'-phosphate. Orotidine 5'-phosphate + Diphosphate <=> Orotate + 5-Phospho-alpha-D-ribose 1-diphosphate (R01870, EC 2.4.2.10). Catalysed by uridine monophosphate synthetase: 109765820, 109765822, 109765832.
- Orotidine 5'-phosphate => UMP. Orotidine 5'-phosphate <=> UMP + CO2 (R00965, EC 4.1.1.23). Catalysed by uridine monophosphate synthetase: 109765820, 109765822, 109765832.
- 3-Aminopropanal => beta-Alanine. 3-Aminopropanal + NAD+ + H2O <=> beta-Alanine + NADH + H+ (R00904, EC 1.2.1.3). Catalysed by aldehyde dehydrogenase (NAD+): 109736031, 109739528, 109740989, 109749016, 109760664, 109769924, 109785193.
- 8-Amino-7-(carboxyamino)nonanoate => Dethiobiotin. 8-Amino-7-(carboxyamino)nonanoate + ATP <=> Dethiobiotin + ADP + Orthophosphate (R12934, EC 6.3.3.3). Catalysed by bifunctional dethiobiotin synthetase / spermidine---8-amino-7-oxononanoate transaminase: 109759698.
- D-Ribose 5-phosphate + D-Glyceraldehyde 3-phosphate + L-Glutamine => Pyridoxal phosphate. D-Ribose 5-phosphate + D-Glyceraldehyde 3-phosphate + L-Glutamine <=> Pyridoxal phosphate + L-Glutamate + 3 H2O + Orthophosphate (R10089, EC 4.3.3.6). Catalysed by pyridoxal 5'-phosphate synthase pdxS subunit: 109757789, 109771478; pyridoxal 5'-phosphate synthase pdxT subunit: 109731717, 109766728.
- Chorismate => 4-Amino-4-deoxychorismate. Chorismate + L-Glutamine <=> 4-Amino-4-deoxychorismate + L-Glutamate (R01716, EC 2.6.1.85). Catalysed by para-aminobenzoate synthetase: 109734131.
- 4-Amino-4-deoxychorismate => 4-Aminobenzoate. 4-Amino-4-deoxychorismate <=> 4-Aminobenzoate + Pyruvate (R05553, EC 4.1.3.38). Catalysed by 4-amino-4-deoxychorismate lyase: 109749595, 109754604.
- Phylloquinone => Phylloquinol. Phylloquinone + NADH + H+ <=> Phylloquinol + NAD+ (R03816, EC 1.6.5.2). Catalysed by NAD(P)H dehydrogenase (quinone): 109734054, 109736733, 109740200, 109740226, 109755488, 109766743, 109768198, 109768303, 109768307, 109778619, 109783853.
- Heme => Heme O. Heme + H2O + trans,trans-Farnesyl diphosphate <=> Heme O + Diphosphate (R07411, EC 2.5.1.141). Catalysed by heme o synthase: 109739844, 109772724.
- Heme O => Heme A. Heme O + H2O + 2 Acceptor <=> Heme A + 2 Reduced acceptor (R07412, EC 1.17.99.9). Catalysed by heme a synthase: 109772083.
- GTP => 7,8-Dihydroneopterin 3'-triphosphate. GTP + H2O <=> 7,8-Dihydroneopterin 3'-triphosphate + Formate (R00424, EC 3.5.4.16). Catalysed by GTP cyclohydrolase IA: 109765368, 109770766.
- 4-Methyl-5-(2-phosphooxyethyl)thiazole + 4-Amino-5-hydroxymethyl-2-methylpyrimidine diphosphate => Thiamin monophosphate. 4-Amino-5-hydroxymethyl-2-methylpyrimidine diphosphate + 4-Methyl-5-(2-phosphooxyethyl)thiazole <=> Diphosphate + Thiamin monophosphate (R03223, EC 2.5.1.3). Catalysed by hydroxymethylpyrimidine kinase / phosphomethylpyrimidine kinase / thiamine-phosphate diphosphorylase: 109780728.
- Menaquinone => Menaquinol. Menaquinone + H+ + NADH <=> Menaquinol + NAD+ (R02964, EC 1.6.5.2). Catalysed by NAD(P)H dehydrogenase (quinone): 109734054, 109736733, 109740200, 109740226, 109755488, 109766743, 109768198, 109768303, 109768307, 109778619, 109783853.
- NAD+ => NADP+. ATP + NAD+ <=> ADP + NADP+ (R00104, EC 2.7.1.23). Catalysed by NAD+ kinase: 109735123, 109753266, 109781393, 109782126.
- Dihydrofolate <=> Folate. Dihydrofolate + NAD+ <=> Folate + NADH + H+ (R02235, EC 1.5.1.3). Catalysed by dihydrofolate reductase / thymidylate synthase: 109782258.
- Folate => Tetrahydrofolate. Tetrahydrofolate + 2 NAD+ <=> Folate + 2 NADH + 2 H+ (R00937, EC 1.5.1.3). Catalysed by dihydrofolate reductase / thymidylate synthase: 109782258.
- Tetrahydrofolate <=> THF-L-glutamate. ATP + Tetrahydrofolate + L-Glutamate <=> ADP + Orthophosphate + THF-L-glutamate (R00942, EC 6.3.2.17). Catalysed by folylpolyglutamate synthase: 109773665, 109783082.
- Folate => Tetrahydrofolate. Tetrahydrofolate + 2 NADP+ <=> Folate + 2 NADPH + 2 H+ (R00940, EC 1.5.1.3). Catalysed by dihydrofolate reductase / thymidylate synthase: 109782258.
- Dihydrofolate <=> Folate. Dihydrofolate + NADP+ <=> Folate + NADPH + H+ (R02236, EC 1.5.1.3). Catalysed by dihydrofolate reductase / thymidylate synthase: 109782258.
- UDP-glucuronate <=> UDP-D-galacturonate (R01385, EC 5.1.3.6). Catalysed by UDP-glucuronate 4-epimerase: 109737492, 109740359, 109753346, 109755754, 109767443.
- 4-Amino-5-hydroxymethyl-2-methylpyrimidine => 4-Amino-2-methyl-5-(phosphooxymethyl)pyrimidine. ATP + 4-Amino-5-hydroxymethyl-2-methylpyrimidine <=> ADP + 4-Amino-2-methyl-5-(phosphooxymethyl)pyrimidine (R03471, EC 2.7.1.49). Catalysed by hydroxymethylpyrimidine kinase / phosphomethylpyrimidine kinase / thiamine-phosphate diphosphorylase: 109780728.
- 5-(2-Hydroxyethyl)-4-methylthiazole => 4-Methyl-5-(2-phosphooxyethyl)thiazole. ATP + 5-(2-Hydroxyethyl)-4-methylthiazole <=> ADP + 4-Methyl-5-(2-phosphooxyethyl)thiazole (R04448, EC 2.7.1.50). Catalysed by hydroxyethylthiazole kinase: 109740551, 109745005.
- Enzyme N6-(dihydrolipoyl)lysine <=> Enzyme N6-(lipoyl)lysine. Enzyme N6-(dihydrolipoyl)lysine + NAD+ <=> Enzyme N6-(lipoyl)lysine + NADH + H+ (R07618, EC 1.8.1.4). Catalysed by dihydrolipoyl dehydrogenase: 109767106, 109767658, 109770946.
- Pyridoxal <=> Pyridoxal phosphate. Pyridoxal phosphate + H2O <=> Pyridoxal + Orthophosphate (R00173, EC 3.1.3.74). Catalysed by pyridoxal phosphate phosphatase PHOSPHO2: 109739137, 109747901.
- Pyridoxal <=> Pyridoxal phosphate. ATP + Pyridoxal <=> ADP + Pyridoxal phosphate (R00174, EC 2.7.1.35). Catalysed by pyridoxine kinase: 109743713.
- L-Methionine => S-Adenosyl-L-methionine. Orthophosphate + Diphosphate + S-Adenosyl-L-methionine <=> ATP + L-Methionine + H2O (R00177, EC 2.5.1.6). Catalysed by S-adenosylmethionine synthetase: 109731770, 109745373, 109763766, 109764582, 109764583.
- Nicotinamide => Nicotinate. Nicotinamide + H2O <=> Nicotinate + Ammonia (R01268, EC 3.5.1.19). Catalysed by nicotinamidase: 109765092.
- Nicotinate => Nicotinate D-ribonucleotide. Nicotinate D-ribonucleotide + Diphosphate + ADP + Orthophosphate <=> Nicotinate + 5-Phospho-alpha-D-ribose 1-diphosphate + ATP + H2O + H+ (R01724, EC 6.3.4.21). Catalysed by nicotinate phosphoribosyltransferase: 109751429, 109773112.
- Pyridoxine <=> Pyridoxine phosphate. ATP + Pyridoxine <=> ADP + Pyridoxine phosphate (R01909, EC 2.7.1.35). Catalysed by pyridoxine kinase: 109743713.
- Pyridoxine <=> Pyridoxine phosphate. Pyridoxine + Orthophosphate <=> Pyridoxine phosphate + H2O (R01911, EC 3.1.3.74). Catalysed by pyridoxal phosphate phosphatase PHOSPHO2: 109739137, 109747901.
- 3-(4-Hydroxyphenyl)pyruvate => Homogentisate. 3-(4-Hydroxyphenyl)pyruvate + Oxygen <=> Homogentisate + CO2 (R02521, EC 1.13.11.27). Catalysed by 4-hydroxyphenylpyruvate dioxygenase: 109735805, 109785265.
- L-Cysteine => [Enzyme]-S-sulfanylcysteine. [Enzyme]-cysteine + L-Cysteine <=> [Enzyme]-S-sulfanylcysteine + L-Alanine (R07460, EC 2.8.1.7). Catalysed by cysteine desulfurase: 109751129.
- THF-polyglutamate <=> THF-polyglutamate. ATP + THF-polyglutamate(n) + L-Glutamate <=> ADP + Orthophosphate + THF-polyglutamate(n+1) (R04241, EC 6.3.2.17). Catalysed by folylpolyglutamate synthase: 109773665, 109783082.
- THF-polyglutamate => Tetrahydrofolate. THF-polyglutamate + (n-1) H2O <=> Tetrahydrofolate + (n-1) L-Glutamate (R04242, EC 3.4.19.9). Catalysed by gamma-glutamyl hydrolase: 109747252.

[Modules complete in this genome]
- Tocopherol/tocotorienol biosynthesis, homogentisate + phytyl/geranylgeranyl-PP => tocopherol/tocotorienol (M00112)
- Riboflavin biosynthesis, plants and bacteria, GTP => riboflavin/FMN/FAD (M00125)
- Tetrahydrofolate biosynthesis, GTP => THF (M00126)
- Adenine ribonucleotide biosynthesis, IMP => ADP,ATP (M00049)
- Pyrimidine ribonucleotide biosynthesis, UMP => UDP/UTP,CDP/CTP (M00052)
- Ascorbate biosynthesis, plants, fructose-6P => ascorbate (M00114)
- NAD biosynthesis, aspartate => quinolinate => NAD (M00115)
- Glutathione biosynthesis, glutamate => glutathione (M00118)
- Coenzyme A biosynthesis, pantothenate => CoA (M00120)
- Heme biosynthesis, plants and bacteria, glutamate => heme (M00121)
- Biotin biosynthesis, pimeloyl-ACP/CoA => biotin (M00123)
- Lipoic acid biosynthesis, plants and bacteria, octanoyl-ACP => dihydrolipoyl-E2/H (M00881)
- Lipoic acid biosynthesis, eukaryotes, octanoyl-ACP => dihydrolipoyl-H (M00882)
- Molybdenum cofactor biosynthesis, GTP => molybdenum cofactor (M00880)
- Phylloquinone biosynthesis, chorismate (+ phytyl-PP) => phylloquinol (M00932)
- Plastoquinone biosynthesis, homogentisate + solanesyl-PP => plastoquinol (M00933)
- Pyridoxal phosphate biosynthesis, R5P + glyceraldehyde-3P + glutamine => pyridoxal-P (M00916)
- Thiamine biosynthesis, plants, AIR (+ NAD+) => TMP/thiamine/TPP (M00897)
